# Peroxisome - Yersinia pestis Antiqua (biovar Antiqua)
KEGG pathway ypa04146
Organism: Yersinia pestis Antiqua (biovar Antiqua) (Prokaryotes > Bacteria > Enterobacteria > Yersinia)
Projected from a reference pathway through KEGG orthologs, so not all of it need apply to this organism.
Class: Cellular Processes > Transport and catabolism

Peroxisomes are essential organelles that play a key role in redox signalling and lipid homeostasis. They contribute to many crucial metabolic processes such as fatty acid oxidation, biosynthesis of ether lipids and free radical detoxification. The biogenesis of peroxisomes starts with the early peroxins PEX3, PEX16 and PEX19 and proceeds via several steps. The import of membrane proteins into peroxisomes needs PEX19 for recognition, targeting and insertion via docking at PEX3. Matrix proteins in the cytosol are recognized by peroxisomal targeting signals (PTS) and transported to the docking complex at the peroxisomal membrane. Peroxisomes' deficiencies lead to severe and often fatal inherited peroxisomal disorders (PD). PDs are usually classified in two groups. The first group is disorders of peroxisome biogenesis which include Zellweger syndrome, and the second group is single peroxisomal enzyme deficiencies.

Genes:
* YPA_1457: long-chain-fatty-acid-CoA ligase [K01897; EC 6.2.1.3]
* YPA_3561: putative AMP-binding enzyme-family protein [K01897; EC 6.2.1.3]
* YPA_3609: hypothetical protein [K03426; EC 3.6.1.22]
* YPA_1883: isocitrate dehydrogenase (NADP) [K00031; EC 1.1.1.42]
* YPA_0921: catalase [K03781; EC 1.11.1.6]
* YPA_2873: superoxide dismutase (Cu-Zn) precursor [K04565; EC 1.15.1.1]
* YPA_1731: superoxide dismutase (Fe) [K04564; EC 1.15.1.1]
* YPA_3024: superoxide dismutase (Mn) [K04564; EC 1.15.1.1]
